Ubiquinone and other terpenoid-quinone biosynthesis in Escherichia coli 2534 86
Subsystem of AGORA2 Escherichia coli 2534 86, a genome-scale metabolic model of Escherichia coli 2534 86, version 2.01. It holds 28 reactions and 17 genes.

1. oxidoreductase, EC 1.14.13.-
   2-Octaprenyl-3-methyl-6-methoxy-1,4-benzoquinone + NADPH + O2 => H2O + NADP+ + 2-Octaprenyl-3-methyl-5-hydroxy-6-methoxy-1,4-benzoquinone  (cytosol)
   Genes: 754079.3.1096_16.peg

2. 3-demethylubiquinone-9 3-o-methyltransferase, EC 2.1.1.64
   S-Adenosyl-L-methionine + 2-Octaprenyl-3-methyl-5-hydroxy-6-methoxy-1,4-benzoquinone <=> S-Adenosyl-L-homocysteine + Ubiquinone-8  (cytosol)
   Genes: 754079.3.3244_11.peg or 754079.3.3244_11.peg

3. S-adenosylmethione,2-demthylmenaquinone methyltransferase (menaquinone 7)
   S-Adenosyl-L-homocysteine + Menaquinol 7 + NADP+ => 2-Demethylmenaquinone 7 + S-Adenosyl-L-methionine + NADPH  (cytosol)

4. 1,4-dihydroxy-2-naphthoate polyprenyltransferase, EC 2.5.1.74
   2-Demethylmenaquinone 7 + CO2 + NADH + Diphosphate => 1,4-Dihydroxy-2-naphthoate + all-trans-Heptaprenyl diphosphate + NAD+  (cytosol)

5. 1,4-dihydroxy-2-naphthoate octaprenyltransferase
   1,4-Dihydroxy-2-naphthoate + all-trans-Octaprenyl diphosphate => 2-Demethylmenaquinone 8 + CO2 + H+ + Diphosphate  (cytosol)
   Genes: 754079.3.5124.peg

6. S-adenosylmethione:2-demthylmenaquinone methyltransferase (menaquinone 8)
   2-Demethylmenaquinone 8 + S-Adenosyl-L-methionine <=> S-Adenosyl-L-homocysteine + H+ + Menaquinone 8  (cytosol)
   Genes: 754079.3.5020.peg

7. 1,4-dihydroxy-2-naphthoate octaprenyltransferase, EC 2.5.1.74
   1,4-Dihydroxy-2-naphthoate + H+ + all-trans-Octaprenyl diphosphate => 2-Demethylmenaquinol 8 + CO2 + Diphosphate  (cytosol)

8. S-adenosylmethione:2-demthylmenaquinole methyltransferase (menaquinone 8), EC 2.1.1.163
   2-Demethylmenaquinol 8 + S-Adenosyl-L-methionine => S-Adenosyl-L-homocysteine + H+ + Menaquinol 8  (cytosol)

9. 3-Dimethylubiquinonol 3-methyltransferase, EC 2.1.1.64
   2-Octaprenyl-3-methyl-5-hydroxy-6-methoxy-1,4-benzoquinol + S-Adenosyl-L-methionine => S-Adenosyl-L-homocysteine + H+ + Ubiquinol-8  (cytosol)

10. 2-octaprenyl-6-hydroxyphenol methylase, EC 2.1.1.222, 2.1.1.64
   2-Octaprenyl-6-hydroxyphenol + S-Adenosyl-L-methionine => 2-Octaprenyl-6-methoxyphenol + S-Adenosyl-L-homocysteine + H+  (cytosol)
   Genes: 754079.3.3244_11.peg or 754079.3.3244_11.peg

11. 2-octaprenyl-6-methoxyphenol hydroxylase, EC 1.14.13.-
   2-Octaprenyl-6-methoxyphenol + O2 => 2-Octaprenyl-6-methoxy-1,4-benzoquinone + H2O  (cytosol)
   Genes: 754079.3.3974.peg

12. 2-octaprenyl-6-methoxyphenol hydroxylase (anaerobic), EC 1.14.13.-
   2-Octaprenyl-6-methoxyphenol + 2 ATP + 3 H2O + NAD+ => 2-Octaprenyl-6-methoxy-1,4-benzoquinol + 2 ADP + 3 H+ + NADH + 2 phosphate  (cytosol)

13. 2-Octaprenyl-6-methoxy-benzoquinol methylase, EC 2.1.1.201
   2-Octaprenyl-6-methoxy-1,4-benzoquinol + S-Adenosyl-L-methionine => 2-Octaprenyl-3-methyl-6-methoxy- 1,4-benzoquinol + S-Adenosyl-L-homocysteine + H+  (cytosol)

14. 2-Octaprenyl-3-methyl-6-methoxy-1,4-benzoquinol hydroxylase (anaerobic), EC 1.14.13.-
   2-Octaprenyl-3-methyl-6-methoxy- 1,4-benzoquinol + 2 ATP + 3 H2O + NAD+ => 2-Octaprenyl-3-methyl-5-hydroxy-6-methoxy-1,4-benzoquinol + 2 ADP + 3 H+ + NADH + 2 phosphate  (cytosol)

15. Chorismate pyruvate lyase, EC 4.1.3.40
   chorismate => 4-hydroxybenzoate + Pyruvate  (cytosol)
   Genes: 754079.3.5246_1.peg

16. Hydroxybenzoate octaprenyltransferase, EC 2.5.1.39
   4-hydroxybenzoate + all-trans-Octaprenyl diphosphate => 3-Octaprenyl-4-hydroxybenzoate + Diphosphate  (cytosol)
   Genes: 754079.3.5247_4.peg

17. Octaprenyl-hydroxybenzoate decarboxylase, EC 4.1.1.-
   3-Octaprenyl-4-hydroxybenzoate + H+ => 2-Octaprenylphenol + CO2  (cytosol)
   Genes: 754079.3.5028_6.peg

18. R04987, EC 1.14.13.-
   2-Octaprenylphenol + H+ + NADPH + O2 => 2-Octaprenyl-6-hydroxyphenol + H2O + NADP+  (cytosol)
   Genes: 754079.3.3973.peg

19. 2-Octaprenylphenol hydroxylase (anaerobic)
   2-Octaprenylphenol + 2 ATP + 3 H2O + NAD+ => 2-Octaprenyl-6-hydroxyphenol + 2 ADP + 3 H+ + NADH + 2 phosphate  (cytosol)

20. 2 succinyl 6 hydroxy 2 4 cyclohexadiene 1 carboxylate synthase, EC 4.2.99.20, 2.2.1.9
   2-Oxoglutarate + H+ + Isochorismate <=> 2-Succinyl-6-hydroxy-2,4-cyclohexadiene-1-carboxylate + CO2 + Pyruvate  (cytosol)

21. O-succinylbenzoate-CoA synthase, EC 4.2.1.-
   2-Succinyl-6-hydroxy-2,4-cyclohexadiene-1-carboxylate => H2O + o-Succinylbenzoate  (cytosol)
   Genes: 754079.3.3272.peg

22. o-succinylbenzoate-CoA ligase, EC 6.2.1.26
   ATP + CoA + o-Succinylbenzoate => AMP + Diphosphate + O-Succinylbenzoyl-CoA  (cytosol)
   Genes: 754079.3.3271.peg

23. 1,4-dihydroxy-2-naphthoyl-CoA synthase
   H+ + O-Succinylbenzoyl-CoA => 1,4-Dihydroxy-2-naphthoyl-CoA + H2O  (cytosol)
   Genes: EC253486_RS10050

24. 1,4-dihydroxy-2-naphthoyl-CoA hydrolase
   1,4-Dihydroxy-2-naphthoyl-CoA + H2O => CoA + 1,4-Dihydroxy-2-naphthoate + H+  (cytosol)
   Genes: 754079.3.2484.peg

25. naphthoate synthase, EC 4.1.3.36
   O-Succinylbenzoyl-CoA => CoA + 1,4-Dihydroxy-2-naphthoate  (cytosol)
   Genes: 754079.3.3273.peg

26. isochorismate synthase, EC 5.4.99.6
   chorismate <=> Isochorismate  (cytosol)
   Genes: 754079.3.3276.peg

27. 2-succinyl-5-enolpyruvyl-6-hydroxy-3-cyclohexene-1-carboxylic-acid synthase, EC 2.2.1.9
   2-Oxoglutarate + H+ + Isochorismate => 2-Succinyl-5-enolpyruvyl-6-hydroxy-3-cyclohexene-1-carboxylate + CO2  (cytosol)
   Genes: 754079.3.3275.peg

28. 2-succinyl-6-hydroxy-2,4-cyclohexadiene-1-carboxylate synthase, EC 4.2.99.20
   2-Succinyl-5-enolpyruvyl-6-hydroxy-3-cyclohexene-1-carboxylate => 2-Succinyl-6-hydroxy-2,4-cyclohexadiene-1-carboxylate + Pyruvate  (cytosol)
   Genes: 754079.3.3274.peg

Genes: 754079.3.1096_16.peg, 754079.3.3974.peg, 754079.3.5020.peg, 754079.3.5246_1.peg, 754079.3.5124.peg, EC253486_RS10050, 754079.3.3244_11.peg, 754079.3.5247_4.peg, 754079.3.3276.peg, 754079.3.2484.peg, 754079.3.3973.peg, 754079.3.3273.peg, 754079.3.5028_6.peg, 754079.3.3275.peg, 754079.3.3274.peg, 754079.3.3271.peg, 754079.3.3272.peg